Butanoate metabolism in Leuconostoc citreum LBAE C11
Subsystem of AGORA2 Leuconostoc citreum LBAE C11, a genome-scale metabolic model of Leuconostoc citreum LBAE C11, version 2.01. It holds 5 reactions and 7 genes.
Reactions are grouped by the subsystem they have in other AGORA2 strains.

1. acetolactate decarboxylase, EC 4.1.1.5
   (S)-2-Acetolactate + H+ -> (R)-Acetoin + CO2  (cytoplasm)
   Genes: LEUCOC11_RS06735

2. acetoin dehydrogenase complex, EC 2.3.1.190
   (R)-Acetoin + CoA + NAD+ <-> Acetaldehyde + Acetyl-CoA + H+ + NADH  (cytoplasm)
   Genes: LEUCOC11_RS07095 and unknown gene and LEUCOC11_RS07105 and LEUCOC11_RS07090

3. R R butanediol dehydrogenase, EC 1.1.1.4
   R R 2 3 Butanediol + NAD+ <-> (R)-Acetoin + H+ + NADH  (cytoplasm)
   Genes: LEUCOC11_RS08655

4. (S,S)-Butane-2,3-diol:NAD+ oxidoreductase, EC 1.1.1.76
   (S,S)-2,3-Butanediol + NAD+ <-> (S)-Acetoin + H+ + NADH  (cytoplasm)
   Genes: LEUCOC11_RS01185

5. succinate-semialdehyde dehydrogenase (NAD), reversible, EC 1.2.1.16, 1.2.1.24
   H2O + NAD+ + Succinic semialdehyde <-> 2 H+ + NADH + Succinate  (cytoplasm)
   Genes: LEUCOC11_RS03445